Glycerolipid metabolism in Lacticaseibacillus rhamnosus
Subsystem of Lactobacillus rhamnosus strain 541_LRHA (Tjmoutinho/Lactobacillus), a genome-scale metabolic model of Lacticaseibacillus rhamnosus. It holds 3 reactions and 5 genes.
The model file names no subsystems; reactions are grouped by the subsystem or pathway that their identifiers have in BiGG, VMH, KEGG or MetaCyc, so a group may be only a fragment of its pathway.

1. glycerol:NAD+ 2-oxidoreductase (rxn00762_c), EC 1.1.1.6
   NAD + Glycerol <-> NADH + H+ + Glycerone  (cytosol)
   Genes: 47715__SBML_DOTkSBML_DOT__peg_._1269 or 47715__SBML_DOTkSBML_DOT__peg_._1269

2. ATP:glycerol 3-phosphotransferase (rxn00615_c), EC 2.7.1.30
   ATP + Glycerol <-> ADP + H+ + Glycerol-3-phosphate  (cytosol)
   Genes: 47715__SBML_DOTkSBML_DOT__peg_._2674 or 47715__SBML_DOTkSBML_DOT__peg_._2854

3. Glycerol:NAD+ oxidoreductase (rxn00763_c), EC 1.1.1.-, 1.1.1.1, 1.1.1.21
   NAD + Glycerol <-> NADH + H+ + D-Glyceraldehyde  (cytosol)
   Genes: 47715__SBML_DOTkSBML_DOT__peg_._185 or 47715__SBML_DOTkSBML_DOT__peg_._600